Cardiolipin Biosynthesis CL(18:4(6Z,9Z,12Z,15Z)/22:6(4Z,7Z,10Z,13Z,16Z,19Z)/14:0/18:0) (SMP0342897)

Organism: Mus musculus
Category: Metabolite Pathway / Metabolic

Summary
Cardiolipin (CL) is an important component of the inner mitochondrial membrane where it constitutes about 20% of the total lipid composition. It is essential for the optimal function of numerous enzymes that are involved in mitochondrial energy metabolism (Wikipedia). Cardiolipin biosynthesis occurs mainly in the mitochondria, but there also exists an alternative synthesis route for CDP-diacylglycerol that takes place in the endoplasmic reticulum. This second route may supplement this pathway. All membrane-localized enzymes are coloured dark green in the image. First, dihydroxyacetone phosphate (or glycerone phosphate) from glycolysis is used by the cytosolic enzyme glycerol-3-phosphate dehydrogenase [NAD(+)] to synthesize sn-glycerol 3-phosphate. Second, the mitochondrial outer membrane enzyme glycerol-3-phosphate acyltransferase esterifies an acyl-group to the sn-1 position of sn-glycerol 3-phosphate to form 1-acyl-sn-glycerol 3-phosphate (lysophosphatidic acid or LPA). Third, the enzyme 1-acyl-sn-glycerol-3-phosphate acyltransferase converts LPA into phosphatidic acid (PA or 1,2-diacyl-sn-glycerol 3-phosphate) by esterifying an acyl-group to the sn-2 position of the glycerol backbone. PA is then transferred to the inner mitochondrial membrane to continue cardiolipin synthesis. Fourth, magnesium-dependent phosphatidate cytidylyltransferase catalyzes the conversion of PA into CDP-diacylglycerol. Fifth, CDP-diacylglycerol--glycerol-3-phosphate 3-phosphatidyltransferase synthesizes phosphatidylglycerophosphate (PGP). Sixth, phosphatidylglycerophosphatase and protein-tyrosine phosphatase dephosphorylates PGP to form phosphatidylglycerol (PG). Last, cardiolipin synthase catalyzes the synthesis of cardiolipin by transferring a phosphatidyl group from a second CDP-diacylglycerol to PG. It requires a divalent metal cation cofactor.

References
PMID 3027100, PMID 3755721, PMID 3015943, PMID 1721057, PMID 16682971, PMID 16141072